One subsystem of Path2Models BMID000000140222, a genome-scale metabolic model of Escherichia coli str. K-12 substr. MG1655: 33 reactions and 39 genes.
The model assigns no subsystems; reactions are grouped by the KEGG pathway of their KEGG reaction, so a group may be only a fragment of its pathway. Arrows are two-way because the pipeline did not curate directions.

1. D-fructose-1,6-bisphosphate D-glyceraldehyde-3-phosphate-lyase (glycerone-phosphate-forming), EC 4.1.2.13
   D-fructofuranose 1,6-bisphosphate(4-) <=> D-glyceraldehyde 3-phosphate + glycerone phosphate  (intracellular)
   Genes: fbaB [b2097] or fbaA [b2925]

2. D-glyceraldehyde-3-phosphate aldose-ketose-isomerase, EC 5.3.1.1
   glycerone phosphate <=> D-glyceraldehyde 3-phosphate  (intracellular)
   Genes: tpiA [b3919]

3. D-Fructose 1-phosphate D-glyceraldehyde-3-phosphate-lyase, EC 4.1.2.13
   D-glyceraldehyde + glycerone phosphate <=> D-fructofuranose 1-phosphate(2-)  (intracellular)
   Genes: fbaB [b2097] or fbaA [b2925]

4. Protein-N(pai)-phosphohistidine:sugar N(pai)-phosphotransferase, EC 2.7.1.69
   2 H(+) + Protein histidine + D-fructofuranose 1-phosphate(2-) <=> beta-D-fructofuranose + Protein N(pi)-phospho-L-histidine  (intracellular)
   Genes: fruA [b2167] or fruB [b2169]

5. Protein-N(pai)-phosphohistidine:sugar N(pai)-phosphotransferase, EC 2.7.1.69
   2 H(+) + Protein histidine + D-sorbitol-6-phosphate <=> D-mannitol + Protein N(pi)-phospho-L-histidine  (intracellular)
   Genes: cmtA [b2933] or cmtB [b2934] or mtlA [b3599]

6. Protein-N(pai)-phosphohistidine:sugar N(pai)-phosphotransferase, EC 2.7.1.69
   2 H(+) + D-mannopyranose 6-phosphate(2-) + Protein histidine <=> D-mannopyranose + Protein N(pi)-phospho-L-histidine  (intracellular)
   Genes: manX [b1817] or manY [b1818] or manZ [b1819]

7. Protein-N(pai)-phosphohistidine:sugar N(pai)-phosphotransferase, EC 2.7.1.69
   2 H(+) + D-glucitol 6-phosphate + Protein histidine <=> D-glucitol + Protein N(pi)-phospho-L-histidine  (intracellular)
   Genes: srlA [b2702] or srlE [b2703] or srlB [b2704]

8. ATP:D-mannose 6-phosphotransferase, EC 2.7.1.1, 2.7.1.7
   H(+) + D-mannopyranose 6-phosphate(2-) + ADP <=> D-mannopyranose + ATP  (intracellular)
   Genes: manX [b1817] or manY [b1818] or manZ [b1819]

9. alpha-D-Glucose aldose-ketose-isomerase, EC 5.3.1.5
   alpha-D-glucose <=> beta-D-fructofuranose  (intracellular)
   Genes: xylA [b3565]

10. D-Fructose 2-phosphate phosphatase, EC 3.1.3.-
   H2O + beta-D-fructofuranose 2-phosphate(2-) <=> beta-D-fructofuranose + phosphate  (intracellular)
   Genes: hxpB [b1727] or hxpA [b2293]

11. ATP:D-fructose 6-phosphotransferase, EC 2.7.1.1, 2.7.1.4
   H(+) + ADP + beta-D-fructofuranose 6-phosphate(2-) <=> beta-D-fructofuranose + ATP  (intracellular)
   Genes: mak [b0394]

12. ATP:D-fructose 1-phosphotransferase, EC 2.7.1.3
   H(+) + ADP + D-fructofuranose 1-phosphate(2-) <=> beta-D-fructofuranose + ATP  (intracellular)
   Genes: fruA [b2167] or fruB [b2169]

13. ATP:D-fructose-1-phosphate 6-phosphotransferase, EC 2.7.1.56
   H(+) + D-fructofuranose 1,6-bisphosphate(4-) + ADP <=> ATP + D-fructofuranose 1-phosphate(2-)  (intracellular)
   Genes: fruK [b2168]

14. L-Rhamnulose-1-phosphate lactaldehyde-lyase, EC 4.1.2.19
   (S)-lactaldehyde + glycerone phosphate <=> L-rhamnulose 1-phosphate(2-)  (intracellular)
   Genes: rhaD [b3902]

15. ATP:L-rhamnulose 1-phosphotransferase, EC 2.7.1.5
   H(+) + L-rhamnulose 1-phosphate(2-) + ADP <=> L-rhamnulose + ATP  (intracellular)
   Genes: rhaB [b3904]

16. L-Rhamnose ketol-isomerase, EC 5.3.1.14
   L-rhamnulose <=> L-rhamnopyranose  (intracellular)
   Genes: rhaA [b3903]

17. L-Fuculose-1-phosphate lactaldehyde-lyase, EC 4.1.2.17
   (S)-lactaldehyde + glycerone phosphate <=> L-fuculose 1-phosphate(2-)  (intracellular)
   Genes: fucA [b2800]

18. ATP:L-fuculose 1-phosphotransferase, EC 2.7.1.51
   H(+) + L-fuculose 1-phosphate(2-) + ADP <=> L-fuculose + ATP  (intracellular)
   Genes: fucK [b2803]

19. L-fucose aldose-ketose-isomerase, EC 5.3.1.25, 5.3.1.3
   L-fuculose <=> L-fucose  (intracellular)
   Genes: fucI [b2802]

20. ATP:D-fructose-6-phosphate 1-phosphotransferase, EC 2.7.1.11
   H(+) + D-fructofuranose 1,6-bisphosphate(4-) + ADP <=> ATP + beta-D-fructofuranose 6-phosphate(2-)  (intracellular)
   Genes: pfkB [b1723] or pfkA [b3916] or glpX [b3925] or fbp [b4232]

21. D-Fructose-1,6-bisphosphate 1-phosphohydrolase, EC 3.1.3.11
   H2O + D-fructofuranose 1,6-bisphosphate(4-) <=> beta-D-fructofuranose 6-phosphate(2-) + phosphate  (intracellular)
   Genes: glpX [b3925] or fbp [b4232] or pfkB [b1723] or pfkA [b3916]

22. D-Mannitol-1-phosphate:NAD+ 5-oxidoreductase, EC 1.1.1.140, 1.1.1.17
   H(+) + NADH(2-) + beta-D-fructofuranose 6-phosphate(2-) <=> NAD(+) + D-sorbitol-6-phosphate  (intracellular)
   Genes: mtlD [b3600]

23. D-sorbitol-6-phosphate:NAD 2-oxidoreductase, EC 1.1.1.140
   H(+) + NADH(2-) + beta-D-fructofuranose 6-phosphate(2-) <=> D-glucitol 6-phosphate + NAD(+)  (intracellular)
   Genes: srlD [b2705]

24. D-mannose-6-phosphate aldose-ketose-isomerase, EC 5.3.1.8
   beta-D-fructofuranose 6-phosphate(2-) <=> D-mannopyranose 6-phosphate(2-)  (intracellular)
   Genes: manA [b1613]

25. D-mannose 6-phosphate 1,6-phosphomutase, EC 5.4.2.8
   alpha-D-mannose 1-phosphate(2-) <=> D-mannopyranose 6-phosphate(2-)  (intracellular)
   Genes: cpsG [b2048]

26. diphosphate:D-fructose-6-phosphate 1-phosphotransferase, EC 2.7.1.90
   H(+) + D-fructofuranose 1,6-bisphosphate(4-) + phosphate <=> diphosphate(3-) + beta-D-fructofuranose 6-phosphate(2-)  (intracellular)
   Genes: pfkB [b1723] or pfkA [b3916] or glpX [b3925] or fbp [b4232]

27. GTP:alpha-D-mannose-1-phosphate guanylyltransferase, EC 2.7.7.13
   H(+) + GTP + alpha-D-mannose 1-phosphate(2-) <=> diphosphate(3-) + GDP-alpha-D-mannose  (intracellular)
   Genes: cpsB [b2049]

28. GDP-mannose 4,6-hydro-lyase (GDP-4-dehydro-6-deoxy-D-mannose-forming), EC 4.2.1.47
   H2O + GDP-4-dehydro-6-deoxy-alpha-D-mannose(2-) <=> GDP-alpha-D-mannose  (intracellular)
   Genes: gmd [b2053]

29. GDP:D-mannose-1-phosphate guanylyltransferase, EC 2.7.7.22
   H(+) + GDP-alpha-D-mannose + phosphate <=> H(+) + GDP(2-) + alpha-D-mannose 1-phosphate(2-)  (intracellular)
   Genes: cpsB [b2049]

30. GDP-L-fucose:NADP+ 4-oxidoreductase (3,5-epimerizing), EC 1.1.1.271
   H(+) + GDP-4-dehydro-6-deoxy-alpha-D-mannose(2-) + NADPH <=> GDP-beta-L-fucose(2-) + NADP(+)  (intracellular)
   Genes: fcl [b2052]

31. R02261, EC 4.1.2.-
   pyruvate + (S)-lactaldehyde <=> 2-dehydro-3-deoxy-L-rhamnonate  (intracellular)
   Genes: yfaU [b2245]

32. L-Rhamnonate hydro-lyase, EC 4.2.1.90
   H2O + 2-dehydro-3-deoxy-L-rhamnonate <=> L-rhamnonate  (intracellular)
   Genes: rhmD [b2247]

33. alpha-D-mannosyl-3-phosphoglycerate phosphohydrolase, EC 3.1.3.70
   2-(alpha-D-mannosyl)-D-glycerate + phosphate <=> 2-(alpha-D-mannosyl)-3-phosphonatoglycerate(3-) + H2O  (intracellular)
   Genes: yedP [b1955]

Subsystem: Fructose and mannose metabolism